Galactose metabolism in Lentilactobacillus buchneri ATCC 11577
Subsystem of Lactobacillus buchneri ATCC 11577 (Tjmoutinho/Lactobacillus), a genome-scale metabolic model of Lentilactobacillus buchneri ATCC 11577. It holds 14 reactions and 13 genes.
The model file names no subsystems; reactions are grouped by the subsystem or pathway that their identifiers have in BiGG, VMH, KEGG or MetaCyc, so a group may be only a fragment of its pathway.

1. UTP:D-Tagatose 6-phosphate 1-phosphotransferase (rxn02316_c), EC 2.7.1.11
   UTP + D-Tagatose 6-phosphate <=> UDP + H+ + D-Tagatose 1,6-biphosphate  (cytosol)
   Genes: 525318_._3_._peg_._1294 or 525318_._3_._peg_._2345

2. CTP:D-Tagatose 6-phosphate 1-phosphotransferase (rxn02315_c), EC 2.7.1.11
   CTP + D-Tagatose 6-phosphate <=> H+ + CDP + D-Tagatose 1,6-biphosphate  (cytosol)
   Genes: 525318_._3_._peg_._1294 or 525318_._3_._peg_._2345

3. ATP:D-tagatose-6-phosphate 1-phosphotransferase (rxn02314_c), EC 2.7.1.11, 2.7.1.144, 2.7.1.56
   ATP + D-Tagatose 6-phosphate <=> ADP + H+ + D-Tagatose 1,6-biphosphate  (cytosol)
   Genes: (525318_._3_._peg_._1294 or 525318_._3_._peg_._2345) or 525318_._3_._peg_._1771

4. ITP:D-Tagatose 6-phosphate 1-phosphotransferase (rxn02317_c), EC 2.7.1.11
   ITP + D-Tagatose 6-phosphate <=> H+ + IDP + D-Tagatose 1,6-biphosphate  (cytosol)
   Genes: 525318_._3_._peg_._1294 or 525318_._3_._peg_._2345

5. D-tagatose 1,6-bisphosphate D-glyceraldehyde-3-phosphate-lyase (glycerone-phosphate-forming) (rxn00787_c), EC 4.1.2.40
   D-Tagatose 1,6-biphosphate <=> Glycerone-phosphate + Glyceraldehyde3-phosphate  (cytosol)
   Genes: 525318_._3_._peg_._1293

6. 2-dehydro-3-deoxy-D-galactonate-6-phosphate D-glyceraldehyde-3-phosphate-lyase (pyruvate-forming) (rxn00783_c), EC 4.1.2.21, 4.1.2.55
   2-Dehydro-3-deoxy-D-galactonate 6-phosphate <=> Pyruvate + Glyceraldehyde3-phosphate  (cytosol)
   Genes: 525318_._3_._peg_._2133

7. UDPglucose 4-epimerase (rxn00214_c), EC 5.1.3.2
   UDP-glucose <=> UDP-galactose  (cytosol)
   Genes: 525318_._3_._peg_._1770

8. UTP:alpha-D-galactose-1-phosphate uridylyltransferase (rxn00355_c), EC 2.7.7.10
   UTP + D-Galactose 1-phosphate <=> PPi + UDP-galactose  (cytosol)
   Genes: 525318_._3_._peg_._1709 or 525318_._3_._peg_._1769

9. a-galactosidase (stachyose) (rxn02596_c), EC 3.2.1.22
   H2O + Stachyose => Galactose + Melitose  (cytosol)
   Genes: 525318_._3_._peg_._166

10. melibiose galactohydrolase (rxn00817_c), EC 3.2.1.22
   H2O + Melibiose <=> D-Glucose + Galactose  (cytosol)
   Genes: 525318_._3_._peg_._166

11. ATP:D-galactose 1-phosphotransferase (rxn00808_c), EC 2.7.1.6
   ATP + Galactose <=> ADP + H+ + D-Galactose 1-phosphate  (cytosol)
   Genes: 525318_._3_._peg_._1771

12. Raffinose galactohydrolase (rxn00818_c), EC 3.2.1.22
   H2O + Melitose => Sucrose + Galactose  (cytosol)
   Genes: 525318_._3_._peg_._166

13. sucrose glucohydrolase (rxn00575_c), EC 3.2.1.10, 3.2.1.20, 3.2.1.48
   H2O + Sucrose => D-Glucose + D-Fructose  (cytosol)
   Genes: 525318_._3_._peg_._305 or 525318_._3_._peg_._413 or 525318_._3_._peg_._646 or 525318_._3_._peg_._647

14. rxn03838 (rxn03838_c), EC 3.2.1.22
   H2O + Manninotriose => Galactose + Melibiose  (cytosol)
   Genes: 525318_._3_._peg_._166